Path2Models BMID000000140819: Riboflavin metabolism
Organism: Rhodopseudomonas palustris (strain TIE-1)
13 reactions and 18 genes.
The model assigns no subsystems; reactions are grouped by the KEGG pathway of their KEGG reaction, so a group may be only a fragment of its pathway. Arrows are two-way because the pipeline did not curate directions.

1. ATP:FMN adenylyltransferase, EC 2.7.7.2
   H(+) + ATP + flavin mononucleotide <-> diphosphate(3-) + FAD  (intracellular)
   Genes: Rpal_4863 or MetaCyc_GHPC_4908_MONOMER

2. GTP 7,8-8,9-dihydrolase (diphosphate-forming), EC 3.5.4.25
   3 H2O + GTP <-> 2 H(+) + diphosphate(3-) + formate + 2,5-diamino-4-hydroxy-6-(5-phosphonatoribosylamino)pyrimidine(3-)  (intracellular)
   Genes: Rpal_1283 or MetaCyc_GHPC_1298_MONOMER

3. 2,5-Diamino-6-hydroxy-4-(5-phosphoribosylamino)-pyrimidine 2-aminohydrolase, EC 3.5.4.26
   H(+) + H2O + 2,5-diamino-4-hydroxy-6-(5-phosphonatoribosylamino)pyrimidine(3-) <-> NH4(+) + 5-amino-6-(5-phospho-D-ribosylamino)uracil  (intracellular)
   Genes: Rpal_3006 or MetaCyc_GHPC_3035_MONOMER

4. 5-amino-6-(5-phosphoribitylamino)uracil:NADP+ 1'-oxidoreductase, EC 1.1.1.193
   H(+) + 5-amino-6-(5-phospho-D-ribosylamino)uracil + NADPH <-> 5-amino-6-(5-phospho-D-ribitylamino)uracil + NADP(+)  (intracellular)
   Genes: Rpal_3006 or MetaCyc_GHPC_3035_MONOMER

5. R07280, EC 3.1.3.-
   5-amino-6-(D-ribitylamino)uracil + phosphate <-> 5-amino-6-(5-phospho-D-ribitylamino)uracil + H2O  (intracellular)

6. FMNH2:NADP+ oxidoreductase, EC 1.5.1.-, 1.5.1.29, 1.5.1.38, 1.5.1.39
   2 H(+) + flavin mononucleotide + NADPH <-> FMNH2 + NADP(+)  (intracellular)
   Genes: MetaCyc_GHPC_343_MONOMER or MetaCyc_GHPC_3240_MONOMER

7. R09083, EC 1.14.99.40
   5,6-dimethylbenzimidazole + H2O + D-erythrose 4-phosphate(2-) <-> FMNH2 + dioxygen  (intracellular)
   Genes: Rpal_0782

8. FMNH2:NAD+ oxidoreductase, EC 1.5.1.-, 1.5.1.29, 1.5.1.39, 1.5.1.41, 1.5.1.42
   2 H(+) + NADH(2-) + flavin mononucleotide <-> FMNH2 + NAD(+)  (intracellular)
   Genes: MetaCyc_GHPC_1529_MONOMER or MetaCyc_GHPC_4933_MONOMER or MetaCyc_GHPC_5233_MONOMER

9. D-ribulose 5-phosphate formate-lyase (L-3,4-dihydroxybutan-2-one 4-phosphate-forming), EC 4.1.99.12
   H(+) + 1-deoxy-L-glycero-tetrulose 4-phosphate + formate <-> D-ribulose 5-phosphate(2-)  (intracellular)
   Genes: Rpal_1283 or MetaCyc_GHPC_1298_MONOMER

10. ATP:riboflavin 5'-phosphotransferase, EC 2.7.1.26
   H(+) + flavin mononucleotide + ADP <-> riboflavin + ATP  (intracellular)
   Genes: Rpal_4863 or MetaCyc_GHPC_4908_MONOMER

11. 6,7-Dimethyl-8-(1-D-ribityl)lumazine:6,7-dimethyl-8-(1-D-ribityl)lumazine 2,3-butanediyltransferase, EC 2.5.1.9
   H(+) + riboflavin + 5-amino-6-(D-ribitylamino)uracil <-> H(+) + 2 6,7-dimethyl-8-(1-D-ribityl)lumazine  (intracellular)
   Genes: Rpal_3007 or MetaCyc_GHPC_3036_MONOMER or MetaCyc_GHPC_4892_MONOMER or MetaCyc_GHPC_3037_MONOMER

12. 5-amino-6-(D-ribitylamino)uracil butanedionetransferase, EC 2.5.1.78, 2.5.1.9
   H(+) + 6,7-dimethyl-8-(1-D-ribityl)lumazine + 2 H2O + phosphate <-> H(+) + 1-deoxy-L-glycero-tetrulose 4-phosphate + 5-amino-6-(D-ribitylamino)uracil  (intracellular)
   Genes: Rpal_3008 or Rpal_4847 or MetaCyc_GHPC_3037_MONOMER

13. CTP:riboflavin 5'-phosphotransferase, EC 2.7.1.161
   H(+) + CDP + flavin mononucleotide <-> riboflavin + CTP(3-)  (intracellular)
   Genes: Rpal_4863

Genes: Rpal_1283, MetaCyc_GHPC_1298_MONOMER, Rpal_4863, MetaCyc_GHPC_4908_MONOMER, Rpal_3006, MetaCyc_GHPC_3035_MONOMER, Rpal_3008, Rpal_4847, MetaCyc_GHPC_3037_MONOMER, Rpal_3007, MetaCyc_GHPC_3036_MONOMER, MetaCyc_GHPC_4892_MONOMER, Rpal_0782, MetaCyc_GHPC_1529_MONOMER, MetaCyc_GHPC_4933_MONOMER, MetaCyc_GHPC_5233_MONOMER, MetaCyc_GHPC_343_MONOMER, MetaCyc_GHPC_3240_MONOMER